One subsystem of SGB_006 (petemeng/metagenomics-best-practices), a genome-scale metabolic model of an organism or community that the file does not name: 13 reactions and 9 genes.

1. Pyridoxamine-5'-phosphate:oxygen oxidoreductase (deaminating), EC 1.4.3.5
   H2O + O2 + Pyridoxamine phosphate → H2O2 + NH3 + Pyridoxal phosphate  (cytosol)
   Genes: SGB_006__k141_28566_3
   KEGG R00277; MetaNetX MNXR103355

2. pyridoxine 5'-phosphate oxidase (anaerboic, EC 1.4.3.5
   NAD + Pyridoxine phosphate ⇌ H+ + NADH + Pyridoxal phosphate  (cytosol)
   Genes: SGB_006__k141_28566_3

3. Pyridoxamine:oxygen oxidoreductase (deaminating), EC 1.4.3.5
   H2O + O2 + PM → H2O2 + NH3 + Pyridoxal  (cytosol)
   Genes: SGB_006__k141_28566_3
   KEGG R01710; MetaNetX MNXR103367

4. Pyridoxine:oxygen oxidoreductase (deaminating), EC 1.4.3.5
   O2 + Pyridoxol → H2O2 + Pyridoxal  (cytosol)
   Genes: SGB_006__k141_28566_3 or SGB_006__k141_56114_2
   KEGG R01711; MetaNetX MNXR103363

5. D-erythrose 4-phosphate:NAD+ oxidoreductase, EC 1.2.1.72
   H2O + NAD + D-Erythrose4-phosphate ⇌ 2 H+ + NADH + 4-Phosphoerythronate  (cytosol)
   Genes: SGB_006__k141_47463_2 or SGB_006__k141_50291_2 or SGB_006__k141_56210_2
   KEGG R01825; MetaNetX MNXR97842

6. 4-phospho-D-erythronate:NAD+ 2-oxidoreductase, EC 1.1.1.290
   NAD + 4-Phosphoerythronate ⇌ H+ + NADH + 2-Oxo-3-hydroxy-4-phosphobutanoate  (cytosol)
   Genes: SGB_006__k141_39904_2
   KEGG R04210; MetaNetX MNXR102495

7. O-Phospho-4-hydroxy-L-threonine:2-oxoglutarate aminotransferase, EC 2.6.1.52
   2-Oxoglutarate + 4-(Phosphonooxy)-threonine ⇌ L-Glutamate + 2-Oxo-3-hydroxy-4-phosphobutanoate  (cytosol)
   KEGG R05085; MetaNetX MNXR102169

8. 3-Phosphoserine:2-oxoglutarate aminotransferase, EC 2.6.1.52
   2-Oxoglutarate + phosphoserine ⇌ L-Glutamate + 3-Phosphonooxypyruvate  (cytosol)
   KEGG R04173; MetaNetX MNXR103225

9. 1-Deoxy-D-xylulose-5-phosphate pyruvate-lyase (carboxylating), EC 2.2.1.7
   H+ + Pyruvate + Glyceraldehyde3-phosphate → CO2 + 1-deoxy-D-xylulose5-phosphate  (cytosol)
   Genes: SGB_006__k141_11179_3
   KEGG R05636; MetaNetX MNXR97831

10. pyridoxine 5'-phosphate synthase, EC 2.6.99.2
   1-deoxy-D-xylulose5-phosphate + 3-Amino-2-oxopropyl phosphate → 2 H2O + Phosphate + H+ + Pyridoxine phosphate  (cytosol)
   Genes: SGB_006__k141_54626_3
   KEGG R05838; MetaNetX MNXR109875

11. Pyridoxine 5-phosphate:oxygen oxidoreductase (deaminating), EC 1.4.3.5
   O2 + Pyridoxine phosphate → H2O2 + Pyridoxal phosphate  (cytosol)
   Genes: SGB_006__k141_28566_3
   KEGG R00278; MetaNetX MNXR102438

12. NAD-dependent threonine 4-phosphate dehydrogenase, EC 1.1.1.262
   NAD + 4-(Phosphonooxy)-threonine ⇌ H+ + NADH + 2-Amino-3-oxo-4-phosphonooxybutyrate  (cytosol)
   Genes: SGB_006__k141_3735_10
   KEGG R05681; MetaNetX MNXR109761

13. 4-(phosphonooxy)threonine:NAD oxidoreductase, EC 1.1.1.262
   NAD + 4-(Phosphonooxy)-threonine → CO2 + NADH + 3-Amino-2-oxopropyl phosphate  (cytosol)
   Genes: SGB_006__k141_3735_10
   KEGG R05837; MetaNetX MNXR109874

Genes: SGB_006__k141_28566_3, SGB_006__k141_56114_2, SGB_006__k141_47463_2, SGB_006__k141_50291_2, SGB_006__k141_56210_2, SGB_006__k141_39904_2, SGB_006__k141_11179_3, SGB_006__k141_3735_10, SGB_006__k141_54626_3

Subsystem: pyridoxal 5'-phosphate biosynthesis I